Porphyrin and chlorophyll metabolism in an organism or community that the file does not name
Subsystem of Escherichia_39 (cgj-tang/MAMBO_MCMC_run), a genome-scale metabolic model of an organism or community that the file does not name. It holds 25 reactions and 17 genes.
The model file names no subsystems; reactions are grouped by the subsystem or pathway that their identifiers have in BiGG, VMH, KEGG or MetaCyc, so a group may be only a fragment of its pathway.

- 2 H+ + Siroheme <=> Sirohydrochlorin + Fe2+ in the cytosol_0. S-Adenosyl-L-methionine:uroporphyrin-III C-methyltransferase (EC 4.99.1.4), encoded by kb|g.2943.peg.5388.
- NAD + Precorrin 2 <=> NADH + H+ + Sirohydrochlorin in the cytosol_0. S-Adenosyl-L-methionine:uroporphyrin-III C-methyltransferase (EC 1.3.1.76), encoded by (kb|g.2943.peg.5388) or (kb|g.2943.peg.5388).
- O2 + 4 H+ + 4 Fe2+ <=> 2 H2O + 4 fe3 in the cytosol_0. Fe(II):oxygen oxidoreductase (EC 1.16.3.1), encoded by kb|g.2943.peg.1611.
- Protoporphyrin + Fe2+ => Heme + 2 H+ in the cytosol_0. Protoporphyrin ferro-lyase (EC 4.99.1.1), encoded by unknown gene.
- H2O + Heme + Farnesyldiphosphate <=> PPi + hemeO in the cytosol_0. Heme O synthase (EC 2.5.1.-), encoded by kb|g.2943.peg.798.
- Nicotinate ribonucleotide + Dimethylbenzimidazole <=> H+ + Niacin + alpha-Ribazole 5'-phosphate in the cytosol_0. Nicotinate-nucleotide:dimethylbenzimidazole (EC 2.4.2.21), encoded by kb|g.2943.peg.4328.
- H2O + alpha-Ribazole 5'-phosphate => Phosphate + H+ + alpha-Ribazole in the cytosol_0. alpha-ribazole 5-phosphate phosphatase (EC 3.1.3.73), encoded by kb|g.2943.peg.5329.
- alpha-Ribazole + Adenosylcobinamide-GDP <=> GMP + Calomide in the cytosol_0. Adenosylcobalamin 5'-phosphate synthase (EC 2.7.8.26), encoded by kb|g.2943.peg.4670.
- ATP + Cbl <=> Calomide + Triphosphate in the cytosol_0. cob(I)alamin adenosyltransferase (EC 2.5.1.17), encoded by kb|g.2943.peg.2938.
- ATP + Cobinamide <=> Triphosphate + Adenosyl cobinamide in the cytosol_0. ATP:cobinamide Cobeta-adenosyltransferase (EC 2.5.1.17), encoded by kb|g.2943.peg.2938.
- ATP + Cob(I)yrinate diamide <=> Triphosphate + Adenosyl cobyrinate diamide in the cytosol_0. ATP:cob(I)yrinic acid-a,c-diamide Cobeta-adenosyltransferase (EC 2.5.1.17), encoded by kb|g.2943.peg.2938.
- GTP + Adenosyl cobinamide <=> GDP + H+ + Adenosyl cobinamide phosphate in the cytosol_0. rxn04413 (EC 2.7.1.156), encoded by kb|g.2943.peg.4245.
- GTP + H+ + Adenosyl cobinamide phosphate <=> PPi + Adenosylcobinamide-GDP in the cytosol_0. Adenosyl cobinamide phosphate guanyltransferase (EC 2.7.7.62), encoded by kb|g.2943.peg.4245.
- ATP + Adenosyl cobinamide <=> ADP + H+ + Adenosyl cobinamide phosphate in the cytosol_0. Adenosyl cobinamide kinase (EC 2.7.1.156), encoded by kb|g.2943.peg.4245.
- 2 5-Aminolevulinate => 2 H2O + H+ + Porphobilinogen in the cytosol_0. 5-Aminolevulinate hydro-lyase(adding 5-aminolevulinate and (EC 4.2.1.24), encoded by kb|g.2943.peg.5232.
- H2O + 4 Porphobilinogen => 4 NH3 + Hydroxymethylbilane in the cytosol_0. Porphobilinogen ammonia-lyase (polymerizing) (EC 2.5.1.61, 4.3.1.8), encoded by kb|g.2943.peg.1209.
- Hydroxymethylbilane <=> H2O + UroporphyrinogenIII in the cytosol_0. Hydroxymethylbilane hydro-lyase(cyclizing) (EC 4.2.1.75), encoded by kb|g.2943.peg.1804.
- 2 S-Adenosyl-L-methionine + UroporphyrinogenIII <=> 2 S-Adenosyl-homocysteine + 2 H+ + Precorrin 2 in the cytosol_0. S-Adenosyl-L-methionine:uroporphyrin-III C-methyltransferase (EC 2.1.1.107), encoded by kb|g.2943.peg.5388.
- 4 H+ + UroporphyrinogenIII <=> 4 CO2 + CoproporphyrinogenIII in the cytosol_0. Uroporphyrinogen-III carboxy-lyase (EC 4.1.1.37), encoded by kb|g.2943.peg.5041.
- 2 S-Adenosyl-L-methionine + CoproporphyrinogenIII <=> 2 CO2 + 2 L-Methionine + ProtoporphyrinogenIX + 2 5'-Deoxyadenosine in the cytosol_0. coproporphyrinogen-III:S-adenosyl-L-methionine (EC 1.3.98.3, 1.3.99.22), encoded by kb|g.2943.peg.444.
- O2 + 2 H+ + CoproporphyrinogenIII <=> 2 H2O + 2 CO2 + ProtoporphyrinogenIX in the cytosol_0. Coproporphyrinogen:oxygen oxidoreductase(decarboxylating) (EC 1.3.3.3), encoded by kb|g.2943.peg.4629.
- 4 H+ + UroporphyrinogenI <=> 4 CO2 + CoproporphyrinogenI in the cytosol_0. Uroporphyrinogen I carboxy-lyase (EC 4.1.1.37), encoded by kb|g.2943.peg.5041.
- 5-Aminolevulinate <=> L-Glutamate1-semialdehyde in the cytosol_0. (S)-4-Amino-5-oxopentanoate 4,5-aminomutase (EC 5.4.3.8), encoded by kb|g.2943.peg.4640.
- NADPH + H+ + L-Glutamyl-tRNA-Glu <=> NADP + L-Glutamate1-semialdehyde + tRNA-Glu in the cytosol_0. L-glutamate-semialdehyde: NADP+ (EC 1.2.1.70), encoded by kb|g.2943.peg.3209.
- ATP + L-Glutamate + H+ + tRNA-Glu => PPi + AMP + L-Glutamyl-tRNA-Glu in the cytosol_0. L-Glutamate:tRNA(Glu) ligase (AMP-forming) (EC 6.1.1.17, 6.1.1.24), encoded by kb|g.2943.peg.2498.

Genes: kb|g.2943.peg.5388, kb|g.2943.peg.4328, kb|g.2943.peg.5232, kb|g.2943.peg.4245, kb|g.2943.peg.5041, kb|g.2943.peg.2938, kb|g.2943.peg.444, kb|g.2943.peg.4640, kb|g.2943.peg.798, kb|g.2943.peg.5329, kb|g.2943.peg.1611, kb|g.2943.peg.1209, kb|g.2943.peg.3209, kb|g.2943.peg.2498, kb|g.2943.peg.4670, kb|g.2943.peg.1804, kb|g.2943.peg.4629